Oxidative phosphorylation in Homo sapiens
Subsystem of m2GEM (ssbio/Alveolar-Macrophage), a genome-scale metabolic model of Homo sapiens. It holds 8 reactions and 61 genes.

- H2O + PPi -> H+ + 2 Pi in the endoplasmic reticulum. diphosphate phosphohydrolase (EC 3.6.1.1), encoded by LHPP or PPA2 or PRUNE1 or PPA1. PMID 10542310, 16300924.
- H2O + PPi -> H+ + 2 Pi in the cytosol. diphosphate phosphohydrolase (EC 3.6.1.1), encoded by LHPP or PPA2 or PRUNE1 or PPA1. PMID 10542310, 16300924.
- H2O + PPi -> H+ + 2 Pi in the peroxisome. diphosphate phosphohydrolase (EC 3.6.1.1), encoded by LHPP or PPA2 or PRUNE1 or PPA1. PMID 10542310, 16300924.
- FADH2 + ubiquinone <-> FAD + ubiquinol in the mitochondria. MAR06911 (EC 1.5.5.1), encoded by CHDH or DHODH or ETFB or GPD2 or ETFA or ETFDH or PRODH2. PMID 34428349.
- H2O + PPi -> H+ + 2 Pi in the mitochondria. diphosphate phosphohydrolase (EC 3.6.1.1), encoded by LHPP or PPA2 or PRUNE1 or PPA1. PMID 10542310, 16300924.
- ADP [mitochondria] + Pi [mitochondria] + 3 H+ [inner mitochondria] -> ATP [mitochondria] + 2 H+ [mitochondria] + H2O [mitochondria]. ATP phosphohydrolase (EC 3.6.1.3, 3.6.1.5, 3.6.3.1, 3.6.3.10, 3.6.3.14, 3.6.3.8, 3.6.3.9, 3.6.4.3, 3.6.4.4, 3.6.4.6, 3.6.4.12, 3.6.4.13), encoded by ATP5F1D and ATP5F1B and ATP5PB and ATP5F1E and ATP5MC2 and ATP5F1A and ATP5MC3 and ATP5PF and ATP5MJ and ATP5MC1 and ATP5F1C and ATP5MG and ATP5PD and ATP5ME and ATP5MK and MT-ATP6 and MT-ATP8 and ATP5MF and ATP5PO and ATP5MGL and CYP8B1. PMID 2687158.
- 4 ferrocytochrome C [mitochondria] + 8 H+ [mitochondria] + O2 [mitochondria] -> 4 ferricytochrome C [mitochondria] + 2 H2O [mitochondria] + 4 H+ [inner mitochondria]. ferrocytochrome-c:oxygen oxidoreductase (EC 1.9.3.1), encoded by MT-CO1 and MT-CO2 and MT-CO3 and (COX4I2 or COX4I1) and COX5A and COX5B and (COX6A1 or COX6A2) and (COX6B1 or COX6B2) and COX6C and (COX7A2 or COX7A1) and COX7B and COX7B2 and COX7C and COX8A and COXFA4. PMID 3030416.
- 2 ferricytochrome C [mitochondria] + 2 H+ [mitochondria] + ubiquinol [mitochondria] -> 2 ferrocytochrome C [mitochondria] + ubiquinone [mitochondria] + 4 H+ [inner mitochondria]. MAR06918 (EC 1.10.2.2), encoded by UQCRC1 and UQCR11 and UQCRC2 and UQCRB and UQCRQ and UQCRFS1 and UQCRH and CYC1 and UQCR10 and MT-CYB. PMID 459885.

Genes: LHPP, PPA2, PRUNE1, PPA1, CHDH, DHODH, ETFB, GPD2, ETFA, ETFDH, PRODH2, MT-CO1, MT-CO2, MT-CO3, COX4I2, COX4I1, COX5A, COX5B, COX6A1, COX6A2, COX6B1, COX6B2, COX6C, COX7A2, COX7A1, COX7B, COX7B2, COX7C, COX8A, COXFA4, ATP5F1D, ATP5F1B, ATP5PB, ATP5F1E, ATP5MC2, ATP5F1A, ATP5MC3, ATP5PF, ATP5MJ, ATP5MC1, ATP5F1C, ATP5MG, ATP5PD, ATP5ME, ATP5MK, MT-ATP6, MT-ATP8, ATP5MF, ATP5PO, ATP5MGL, CYP8B1, UQCRC1, UQCR11, UQCRC2, UQCRB, UQCRQ, UQCRFS1, UQCRH, CYC1, UQCR10, MT-CYB